Lactobacillus vaccinostercus DSM 20634 (Tjmoutinho/Lactobacillus): Pyruvate metabolism
Organism: Paucilactobacillus vaccinostercus DSM 20634
7 reactions and 9 genes.
The model file names no subsystems; reactions are grouped by the subsystem or pathway that their identifiers have in BiGG, VMH, KEGG or MetaCyc, so a group may be only a fragment of its pathway.

- 2 Cytochrome c3+ + D-Lactate <=> Pyruvate + 2 H+ + 2 Cytochrome c2+ in the cytosol. (R)-Lactate:ferricytochrome-c 2-oxidoreductase (EC 1.1.2.4), encoded by 1423813_._3_._peg_._1648 or 1423813_._3_._peg_._2059.
- O2 + Phosphate + Pyruvate + H+ => CO2 + H2O2 + Acetylphosphate in the cytosol. Pyruvate:oxygen 2-oxidoreductase (phosphorylating) (EC 1.2.3.3), encoded by 1423813_._3_._peg_._2385.
- NAD + D-Lactate <=> NADH + Pyruvate + H+ in the cytosol. (R)-Lactate:NAD+ oxidoreductase (EC 1.1.1.28), encoded by (1423813_._3_._peg_._1648 or 1423813_._3_._peg_._2059) or (1423813_._3_._peg_._1648 or 1423813_._3_._peg_._2059).
- 2 Cytochrome c3+ + L-Lactate <=> Pyruvate + 2 H+ + 2 Cytochrome c2+ in the cytosol. (S)-Lactate:ferricytochrome-c 2-oxidoreductase (EC 1.1.2.3), encoded by 1423813_._3_._peg_._1210 or 1423813_._3_._peg_._585 or 1423813_._3_._peg_._672.
- Oxaloacetate + H+ => CO2 + Pyruvate in the cytosol. oxaloacetate carboxy-lyase (pyruvate-forming) (EC 1.1.1.38, 1.1.1.40, 4.1.1.112), encoded by 1423813_._3_._peg_._2214.
- NAD + L-Malate => NADH + CO2 + Pyruvate in the cytosol. (S)-malate:NAD+ oxidoreductase (decarboxylating) (EC 1.1.1.38, 1.1.1.39), encoded by 1423813_._3_._peg_._1412.
- L-Lactate <=> Formate + Acetaldehyde in the cytosol. (S)-lactate acetaldehyde-lyase (formate-forming) (EC 4.1.2.36), encoded by 1423813_._3_._peg_._1080.

Genes: 1423813_._3_._peg_._2385, 1423813_._3_._peg_._1648, 1423813_._3_._peg_._2059, 1423813_._3_._peg_._2214, 1423813_._3_._peg_._1210, 1423813_._3_._peg_._585, 1423813_._3_._peg_._672, 1423813_._3_._peg_._1412, 1423813_._3_._peg_._1080